One subsystem of filtered-Reactions.tbl (DriesClose/Validation-PaRMMoSaHN), a genome-scale metabolic model of an organism or community that the file does not name: 6 reactions and 6 genes.

- H2O + L-Glutamine -> L-Glutamate + NH3 in the cytosol. L-Glutamine amidohydrolase (EC 3.5.1.38, 3.5.1.2), encoded by KDHFCO_05095 and KDHFCO_06765. KEGG R00256; MetaNetX MNXR100030.
- ATP + L-Glutamate <-> ADP + L-Glutamyl 5-phosphate in the cytosol. ATP:L-glutamate 5-phosphotransferase (EC 2.7.2.11), encoded by KDHFCO_04635. KEGG R00239; MetaNetX MNXR100277.
- H+ + NADPH + L-Glutamyl 5-phosphate -> Phosphate + NADP + L-Glutamate5-semialdehyde in the cytosol. L-glutamate-5-semialdehyde:NADP+ 5-oxidoreductase (phosphorylating) (EC 1.2.1.41), encoded by KDHFCO_04640. KEGG R03313; MetaNetX MNXR99896.
- Carbamoylphosphate + Ornithine -> Phosphate + H+ + Citrulline in the cytosol. Carbamoyl-phosphate:L-ornithine carbamoyltransferase (EC 2.1.3.3), encoded by KDHFCO_09115 or KDHFCO_12000. KEGG R01398; MetaNetX MNXR102137.
- H2O + D-Glutamine -> NH3 + D-Glutamate in the cytosol. D-Glutamine amidohydrolase (EC 3.5.1.38, 3.5.1.2), encoded by KDHFCO_05095 and KDHFCO_06765. KEGG R01579; MetaNetX MNXR107063.
- NADPH + L-Glutamyl 1-phosphate -> Phosphate + NADP + L-Glutamate1-semialdehyde in the cytosol. (S)-4-Amino-5-oxopentanoate:NADP+ 5-oxidoreductase (EC 1.2.1.41), encoded by KDHFCO_04640.

Genes: KDHFCO_04635, KDHFCO_05095, KDHFCO_06765, KDHFCO_09115, KDHFCO_12000, KDHFCO_04640

Subsystem: L-citrulline biosynthesis